Transport, Inner Membrane in an organism or community that the file does not name
Subsystem of SRR9206200.asm1 (Gibbons-Lab/2021_microbiome_course_data), a genome-scale metabolic model of an organism or community that the file does not name. It holds 153 reactions and 46 genes.
The model file names no subsystems; reactions are grouped by the subsystem or pathway that their identifiers have in BiGG, VMH, KEGG or MetaCyc, so a group may be only a fragment of its pathway.

reaction | equation | compartment | EC | gene rule | PMID
12DGR140tipp: 1,2 diacylglycerol transport via flipping (periplasm to cytoplasm, n-C14:0) | 1,2-Diacyl-sn-glycerol (ditetradecanoyl, n-C14:0) [periplasm] -> 1,2-Diacyl-sn-glycerol (ditetradecanoyl, n-C14:0) [cytosol] | several | - | - | -
12DGR160tipp: 1,2 diacylglycerol transport via flipping (periplasm to cytoplasm, n-C16:0) | 1,2-Diacyl-sn-glycerol (dihexadecanoyl, n-C16:0) [periplasm] -> 1,2-Diacyl-sn-glycerol (dihexadecanoyl, n-C16:0) [cytosol] | several | - | - | -
12DGR180tipp: 1,2 diacylglycerol transport via flipping (periplasm to cytoplasm, n-C18:0) | 1,2-Diacyl-sn-glycerol (dioctadecanoyl, n-C18:0) [periplasm] -> 1,2-Diacyl-sn-glycerol (dioctadecanoyl, n-C18:0) [cytosol] | several | - | - | -
12DGR181tipp: 1,2 diacylglycerol transport via flipping (periplasm to cytoplasm, n-C18:1) | 1,2-Diacyl-sn-glycerol (dioctadec-11-enoyl, n-C18:1) [periplasm] -> 1,2-Diacyl-sn-glycerol (dioctadec-11-enoyl, n-C18:1) [cytosol] | several | - | - | -
14GLUCANabcpp: 1,4-alpha-D-glucan transport via ABC system (periplasm) | 1,4-alpha-D-glucan [periplasm] + ATP [cytosol] + H2O [cytosol] -> 1,4-alpha-D-glucan [cytosol] + ADP [cytosol] + H+ [cytosol] + Phosphate [cytosol] | several | - | - | -
2AGPE120tipp: 2-Acyl-sn-glycero-3-phosphoethanolamine (n-C12:0) transporter via facilitated diffusion (periplasm) | 2-Acyl-sn-glycero-3-phosphoethanolamine (n-C12:0) [periplasm] -> 2-Acyl-sn-glycero-3-phosphoethanolamine (n-C12:0) [cytosol] | several | - | - | -
2AGPE140tipp: 2-Acyl-sn-glycero-3-phosphoethanolamine (n-C14:0) transporter via facilitated diffusion (periplasm) | 2-Acyl-sn-glycero-3-phosphoethanolamine (n-C14:0) [periplasm] -> 2-Acyl-sn-glycero-3-phosphoethanolamine (n-C14:0) [cytosol] | several | - | - | -
2AGPE141tipp: 2-Acyl-sn-glycero-3-phosphoethanolamine (n-C14:1) transporter via facilitated diffusion (periplasm) | 2-Acyl-sn-glycero-3-phosphoethanolamine (n-C14:1) [periplasm] -> 2-Acyl-sn-glycero-3-phosphoethanolamine (n-C14:1) [cytosol] | several | - | - | -
2AGPE160tipp: 2-Acyl-sn-glycero-3-phosphoethanolamine (n-C16:0) transporter via facilitated diffusion (periplasm) | 2-Acyl-sn-glycero-3-phosphoethanolamine (n-C16:0) [periplasm] -> 2-Acyl-sn-glycero-3-phosphoethanolamine (n-C16:0) [cytosol] | several | - | k141_14_81 | -
2AGPE161tipp: 2-Acyl-sn-glycero-3-phosphoethanolamine (n-C16:1) transporter via facilitated diffusion (periplasm) | 2-Acyl-sn-glycero-3-phosphoethanolamine (n-C16:1) [periplasm] -> 2-Acyl-sn-glycero-3-phosphoethanolamine (n-C16:1) [cytosol] | several | - | k141_14_81 | -
2AGPE180tipp: 2-Acyl-sn-glycero-3-phosphoethanolamine (n-C18:0) transporter via facilitated diffusion (periplasm) | 2-Acyl-sn-glycero-3-phosphoethanolamine (n-C18:0) [periplasm] -> 2-Acyl-sn-glycero-3-phosphoethanolamine (n-C18:0) [cytosol] | several | - | k141_14_81 | -
2AGPE181tipp: 2-Acyl-sn-glycero-3-phosphoethanolamine (n-C18:1) transporter via facilitated diffusion (periplasm) | 2-Acyl-sn-glycero-3-phosphoethanolamine (n-C18:1) [periplasm] -> 2-Acyl-sn-glycero-3-phosphoethanolamine (n-C18:1) [cytosol] | several | - | k141_14_81 | -
2AGPG120tipp: 2-Acyl-sn-glycero-3-phosphoglycerol (n-C12:0) transporter via facilitated diffusion (periplasm) | 2-Acyl-sn-glycero-3-phosphoglycerol (n-C12:0) [periplasm] -> 2-Acyl-sn-glycero-3-phosphoglycerol (n-C12:0) [cytosol] | several | - | - | -
2AGPG141tipp: 2-Acyl-sn-glycero-3-phosphoglycerol (n-C14:1) transporter via facilitated diffusion (periplasm) | 2-Acyl-sn-glycero-3-phosphoglycerol (n-C14:1) [periplasm] -> 2-Acyl-sn-glycero-3-phosphoglycerol (n-C14:1) [cytosol] | several | - | - | -
2AGPG160tipp: 2-Acyl-sn-glycero-3-phosphoglycerol (n-C16:0) transporter via facilitated diffusion (periplasm) | 2-Acyl-sn-glycero-3-phosphoglycerol (n-C16:0) [periplasm] -> 2-Acyl-sn-glycero-3-phosphoglycerol (n-C16:0) [cytosol] | several | - | k141_14_81 | -
2AGPG161tipp: 2-Acyl-sn-glycero-3-phosphoglycerol (n-C16:1) transporter via facilitated diffusion (periplasm) | 2-Acyl-sn-glycero-3-phosphoglycerol (n-C16:1) [periplasm] -> 2-Acyl-sn-glycero-3-phosphoglycerol (n-C16:1) [cytosol] | several | - | k141_14_81 | -
2AGPG180tipp: 2-Acyl-sn-glycero-3-phosphoglycerol (n-C18:0) transporter via facilitated diffusion (periplasm) | 2-Acyl-sn-glycero-3-phosphoglycerol (n-C18:0) [periplasm] -> 2-Acyl-sn-glycero-3-phosphoglycerol (n-C18:0) [cytosol] | several | - | k141_14_81 | -
2AGPG181tipp: 2-Acyl-sn-glycero-3-phosphoglycerol (n-C18:1) transporter via facilitated diffusion (periplasm) | 2-Acyl-sn-glycero-3-phosphoglycerol (n-C18:1) [periplasm] -> 2-Acyl-sn-glycero-3-phosphoglycerol (n-C18:1) [cytosol] | several | - | k141_14_81 | -
2PGt6pp: D Glycerate 2 phosphate phosphate antiporter periplasm | D-Glycerate 2-phosphate [periplasm] + Phosphate [cytosol] -> D-Glycerate 2-phosphate [cytosol] + Phosphate [periplasm] | several | - | k141_18_74 | -
3PGt6pp: 3 Phospho D glycerate phosphate antiporter periplasm | 3-Phospho-D-glycerate [periplasm] + Phosphate [cytosol] -> 3-Phospho-D-glycerate [cytosol] + Phosphate [periplasm] | several | - | k141_18_74 | -
ADNt2pp: Adenosine transport in via proton symport (periplasm) | Adenosine [periplasm] + H+ [periplasm] -> Adenosine [cytosol] + H+ [cytosol] | several | - | k141_71_31 | -
ALAALAabcpp: D-alanyl-D-alanine (DalaDala) transport via ABC system (periplasm) | D-Alanyl-D-alanine [periplasm] + ATP [cytosol] + H2O [cytosol] -> ADP [cytosol] + D-Alanyl-D-alanine [cytosol] + H+ [cytosol] + Phosphate [cytosol] | several | - | k141_46_28 | -
ALAabcpp: L-alanine transport via ABC system (periplasm) | L-Alanine [periplasm] + ATP [cytosol] + H2O [cytosol] -> ADP [cytosol] + L-Alanine [cytosol] + H+ [cytosol] + Phosphate [cytosol] | several | - | k141_5_19 or (k141_5_19 and k141_66_180) | -
ALAt4pp: L-alanine transport in via sodium symport (periplasm) | L-Alanine [periplasm] + Sodium [periplasm] -> L-Alanine [cytosol] + Sodium [cytosol] | several | - | k141_24_234 | -
APCtpp: Ampicilin transport  periplasm | Ampicillin [periplasm] -> Ampicillin [cytosol] | several | - | - | -
ASPabcpp: L-aspartate transport via ABC system (periplasm) | L-Aspartate [periplasm] + ATP [cytosol] + H2O [cytosol] -> ADP [cytosol] + L-Aspartate [cytosol] + H+ [cytosol] + Phosphate [cytosol] | several | 3.6.3.21 | k141_35_34 or k141_46_81 | -
ASPtpp: L-aspartate uptake via facillitated diffusion | L-Aspartate [periplasm] <-> L-Aspartate [cytosol] | several | - | k141_17_52 | -
CA2abcpp: Calcium transport via ABC system (periplasm) | ATP [cytosol] + Calcium [periplasm] + H2O [cytosol] -> ADP [cytosol] + Calcium [cytosol] + H+ [cytosol] + Phosphate [cytosol] | several | 3.6.3.8 | k141_55_12 | -
CD2t4pp: Cadmium (Cd+2) transport out via proton antiport (periplasm) | Cadmium [cytosol] + H+ [periplasm] + Potassium [periplasm] -> Cadmium [periplasm] + H+ [cytosol] + Potassium [cytosol] | several | - | k141_2_28 or k141_44_71 or (k141_2_28 and k141_43_142) or (k141_43_142 and k141_44_71) | -
CGLYabcpp: L-Cysteinylglycine (Cys-Gly) transport via ABC system (periplasm) | ATP [cytosol] + Cys Gly [periplasm] + H2O [cytosol] -> ADP [cytosol] + Cys Gly [cytosol] + H+ [cytosol] + Phosphate [cytosol] | several | - | k141_46_28 | -
CHLabcpp: Choline transport via ABC system (periplasm) | ATP [cytosol] + Choline [periplasm] + H2O [cytosol] -> ADP [cytosol] + Choline [cytosol] + H+ [cytosol] + Phosphate [cytosol] | several | - | k141_29_62 or k141_35_34 | -
CMt2ppi: Chloramphenicol transport via diffusion  periplasm to cytosol | Chloramphenicol [periplasm] -> Chloramphenicol [cytosol] | several | - | - | -
CO2tpp: CO2 transporter via diffusion (periplasm) | CO2 [periplasm] <-> CO2 [cytosol] | several | - | none (spontaneous) | -
COBALTt4pp: Cobalt transport out via proton antiporter (periplasm) | Co2+ [cytosol] + H+ [periplasm] + Potassium [periplasm] -> Co2+ [periplasm] + H+ [cytosol] + Potassium [cytosol] | several | - | k141_2_28 or k141_44_71 or (k141_2_28 and k141_43_142) or (k141_43_142 and k141_44_71) | -
CUabcpp: Copper transport via ABC system (periplasm) | ATP [cytosol] + Copper [periplasm] + H2O [cytosol] -> ADP [cytosol] + Copper [cytosol] + H+ [cytosol] + Phosphate [cytosol] | several | 3.6.3.4 | k141_44_93 or (k141_66_143 and k141_66_203) | -
CYTDt2pp: Cytidine transport in via proton symport (periplasm) | Cytidine [periplasm] + H+ [periplasm] -> Cytidine [cytosol] + H+ [cytosol] | several | - | k141_71_31 | -
DADNt2pp: Deoxyadenosine transport in via proton symport (periplasm) | Deoxyadenosine [periplasm] + H+ [periplasm] -> Deoxyadenosine [cytosol] + H+ [cytosol] | several | - | k141_71_31 | -
DALAabcpp: D-alanine transport via ABC peptide transporter | D-Alanine [periplasm] + ATP [cytosol] + H2O [cytosol] -> ADP [cytosol] + D-Alanine [cytosol] + H+ [cytosol] + Phosphate [cytosol] | several | - | k141_18_66 and k141_5_19 | -
DCYTt2pp: Deoxycytidine transport in via proton symport (periplasm) | Deoxycytidine [periplasm] + H+ [periplasm] -> Deoxycytidine [cytosol] + H+ [cytosol] | several | - | k141_71_31 | -
DGSNt2pp: Deoxyguanosine transport in via proton symport (periplasm) | Deoxyguanosine [periplasm] + H+ [periplasm] -> Deoxyguanosine [cytosol] + H+ [cytosol] | several | - | k141_71_31 | -
DINSt2pp: Deoxyinosine transport in via proton symport (periplasm) | Deoxyinosine [periplasm] + H+ [periplasm] -> Deoxyinosine [cytosol] + H+ [cytosol] | several | - | k141_71_31 | -
DURIt2pp: Deoxyuridine transport in via proton symport (periplasm) | Deoxyuridine [periplasm] + H+ [periplasm] -> Deoxyuridine [cytosol] + H+ [cytosol] | several | - | k141_71_31 | -
F6Pt6_2pp: Fructose-6-phosphate transport via phosphate antiport (periplasm) | D-Fructose 6-phosphate [periplasm] + 2 Phosphate [cytosol] -> D-Fructose 6-phosphate [cytosol] + 2 Phosphate [periplasm] | several | - | k141_18_74 | -
FALDtpp: Formaldehyde transport via diffusion (periplasm) | Formaldehyde [periplasm] <-> Formaldehyde [cytosol] | several | - | none (spontaneous) | -
FE3Gabcpp: Iron (III) transport via ABC system (GTP) (periplasm) | Iron (Fe3+) [periplasm] + GTP [cytosol] + H2O [cytosol] -> Iron (Fe3+) [cytosol] + GDP [cytosol] + H+ [cytosol] + Phosphate [cytosol] | several | - | k141_35_44 | -
FEENTER2tpp: Enterochelin transport2 via ABC system periplasm | ATP [cytosol] + Enterochelin [cytosol] + H2O [cytosol] -> ADP [cytosol] + Enterochelin [periplasm] + H+ [cytosol] + Phosphate [cytosol] | several | - | k141_32_11 | -
FUMt1pp: Fumarate transport via diffusion in (periplasm) | Fumarate [periplasm] <-> Fumarate [cytosol] | several | - | k141_17_52 | -
G6Pt6_2pp: Glucose-6-phosphate transport via phosphate antiport (periplasm) | D-Glucose 6-phosphate [periplasm] + 2 Phosphate [cytosol] -> D-Glucose 6-phosphate [cytosol] + 2 Phosphate [periplasm] | several | - | k141_18_74 | -
GALt2pp: D-galactose transport in via proton symport (periplasm) | D-Galactose [periplasm] + H+ [periplasm] -> D-Galactose [cytosol] + H+ [cytosol] | several | - | k141_24_262 | -
GAM6Pt6_2pp: D-Glucosamine 6-phosphate transport via phosphate antiport (periplasm) | D-Glucosamine 6-phosphate [periplasm] + 2 Phosphate [cytosol] -> D-Glucosamine 6-phosphate [cytosol] + 2 Phosphate [periplasm] | several | - | k141_18_74 | -
GLCURt2rpp: D-glucuronate transport via proton symport, reversible (periplasm) | D-Glucuronate [periplasm] + H+ [periplasm] -> D-Glucuronate [cytosol] + H+ [cytosol] | several | - | k141_14_63 | -
GLCt2pp: D-glucose transport in via proton symport (periplasm) | D-Glucose [periplasm] + H+ [periplasm] -> D-Glucose [cytosol] + H+ [cytosol] | several | - | k141_24_262 | -
GLNabcpp: L-glutamine transport via ABC system (periplasm) | ATP [cytosol] + L-Glutamine [periplasm] + H2O [cytosol] -> ADP [cytosol] + L-Glutamine [cytosol] + H+ [cytosol] + Phosphate [cytosol] | several | 3.6.3.21 | k141_35_34 or k141_46_81 | -
GLUabcpp: L-glutamate transport via ABC system (periplasm) | ATP [cytosol] + L-Glutamate [periplasm] + H2O [cytosol] -> ADP [cytosol] + L-Glutamate [cytosol] + H+ [cytosol] + Phosphate [cytosol] | several | 3.6.3.21 | k141_35_34 or k141_46_81 | -
GLYC3Pt6pp: Glycerol-3-phosphate : phosphate antiporter (periplasm) | Glycerol 3-phosphate [periplasm] + Phosphate [cytosol] -> Glycerol 3-phosphate [cytosol] + Phosphate [periplasm] | several | - | k141_18_74 | -
GLYCtpp: Glycerol transport via channel (periplasm) | Glycerol [cytosol] <-> Glycerol [periplasm] | several | - | none (spontaneous) | -
GLYt4pp: Glycine transport in via sodium symport (periplasm) | Glycine [periplasm] + Sodium [periplasm] -> Glycine [cytosol] + Sodium [cytosol] | several | - | k141_24_234 | -
GSNt2pp: Guanosine transport in via proton symport (periplasm) | Guanosine [periplasm] + H+ [periplasm] -> Guanosine [cytosol] + H+ [cytosol] | several | - | k141_71_31 | -
GTHRDabc2pp: Glutathione export via ABC system (cytoplasm to periplasm) | ATP [cytosol] + Reduced glutathione [cytosol] + H2O [cytosol] -> ADP [cytosol] + Reduced glutathione [periplasm] + H+ [cytosol] + Phosphate [cytosol] | several | - | k141_32_11 | -
H2Otpp: H2O transport via diffusion (periplasm) | H2O [periplasm] <-> H2O [cytosol] | several | - | none (spontaneous) | -
H2tpp: Hydrogen transport diffusion (periplasm) | Hydrogen [periplasm] <-> Hydrogen [cytosol] | several | - | none (spontaneous) | -
HG2tppi: Mercury  Hg2  transport via diffusion  periplasm to cytoplasm | Mercury charged 2 [periplasm] -> Mercury charged 2 [cytosol] | several | - | - | -
HKtpp: H+/K+ gastric/non-gastric P-ATPase and ABC ATPase (periplasm) | ATP [cytosol] + H2O [cytosol] + Potassium [periplasm] -> ADP [cytosol] + H+ [periplasm] + Potassium [cytosol] + Phosphate [cytosol] | several | 3.6.3.10, 3.6.3.12 | k141_24_268 and k141_24_269 and k141_24_270 | -
ILEabcpp: L-isoleucine transport via ABC system (periplasm) | ATP [cytosol] + H2O [cytosol] + L-Isoleucine [periplasm] -> ADP [cytosol] + H+ [cytosol] + L-Isoleucine [cytosol] + Phosphate [cytosol] | several | - | k141_46_81 or k141_5_19 or k141_66_180 or (k141_18_66 and k141_5_19) or (k141_5_19 and k141_66_180) | -
INDOLEt2pp: Indole transport via proton symport, irreversible (periplasm) | H+ [periplasm] + Indole [periplasm] -> H+ [cytosol] + Indole [cytosol] | several | - | k141_35_47 or k141_66_120 or (k141_35_47 and k141_44_71) or (k141_44_71 and k141_66_120) | -
INSt2pp: Inosine transport in via proton symport (periplasm) | H+ [periplasm] + Inosine [periplasm] -> H+ [cytosol] + Inosine [cytosol] | several | - | k141_71_31 | -
LCTSt3ipp: Lactose transport via proton aniport (periplasm) | H+ [periplasm] + Lactose [cytosol] -> H+ [cytosol] + Lactose [periplasm] | several | - | k141_46_73 | -
LEUabcpp: L-leucine transport via ABC system (periplasm) | ATP [cytosol] + H2O [cytosol] + L-Leucine [periplasm] -> ADP [cytosol] + H+ [cytosol] + L-Leucine [cytosol] + Phosphate [cytosol] | several | - | k141_46_81 or k141_5_19 or k141_66_180 or (k141_18_66 and k141_5_19) or (k141_5_19 and k141_66_180) | -
LYSabcpp: L-lysine transport via ABC system (periplasm) | ATP [cytosol] + H2O [cytosol] + L-Lysine [periplasm] -> ADP [cytosol] + H+ [cytosol] + L-Lysine [cytosol] + Phosphate [cytosol] | several | 3.6.3.21 | k141_46_81 | -
LYXt2pp: L-Lyxose transport via proton symport (periplasm) | H+ [periplasm] + L-Lyxose [periplasm] -> H+ [cytosol] + L-Lyxose [cytosol] | several | - | k141_14_26 | -
MAN6Pt6_2pp: Mannose-6-phosphate transport via phosphate antiport (periplasm) | D-Mannose 6-phosphate [periplasm] + 2 Phosphate [cytosol] -> D-Mannose 6-phosphate [cytosol] + 2 Phosphate [periplasm] | several | - | k141_18_74 | -
MEOHtrpp: Methanol reversible transport via diffusion (periplasm) | Methanol [periplasm] <-> Methanol [cytosol] | several | - | none (spontaneous) | -
METabcpp: L-methionine transport via ABC system (periplasm) | ATP [cytosol] + H2O [cytosol] + L-Methionine [periplasm] -> ADP [cytosol] + H+ [cytosol] + L-Methionine [cytosol] + Phosphate [cytosol] | several | - | k141_29_131 or k141_42_202 or k141_46_81 | -
MGt2pp: Magnesium transport in via proton symport (periplasm) | H+ [periplasm] + Magnesium [periplasm] -> H+ [cytosol] + Magnesium [cytosol] | several | - | k141_29_105 | -
MNt2pp: Manganese (Mn+2) transport in via proton symport (periplasm) | H+ [periplasm] + Manganese [periplasm] -> H+ [cytosol] + Manganese [cytosol] | several | - | k141_17_17 or k141_66_203 | -
M_XYLtpp: Passive diffusion | M-Xylene [periplasm] <-> M-Xylene [cytosol] | several | - | - | -
NH4t3pp: Ammonia transport out via proton antiport | H+ [periplasm] + Ammonium [cytosol] -> H+ [cytosol] + Ammonium [periplasm] | several | - | k141_47_14 | -
NI2t4pp: Nickel transport out via antiport (periplasm) | H+ [periplasm] + Potassium [periplasm] + Nickel [cytosol] -> H+ [cytosol] + Potassium [cytosol] + Nickel [periplasm] | several | - | k141_2_28 or k141_44_71 or (k141_2_28 and k141_43_142) or (k141_43_142 and k141_44_71) | -
PA120abcpp: Phosphatidate transport via ABC system (n-C12:0, periplasm) | ATP [cytosol] + H2O [cytosol] + 1,2-didodecanoyl-sn-glycerol 3-phosphate [cytosol] -> ADP [cytosol] + H+ [cytosol] + 1,2-didodecanoyl-sn-glycerol 3-phosphate [periplasm] + Phosphate [cytosol] | several | - | k141_32_11 | -
PA140abcpp: Phosphatidate transport via ABC system (n-C14:0, periplasm) | ATP [cytosol] + H2O [cytosol] + 1,2-ditetradecanoyl-sn-glycerol 3-phosphate [cytosol] -> ADP [cytosol] + H+ [cytosol] + 1,2-ditetradecanoyl-sn-glycerol 3-phosphate [periplasm] + Phosphate [cytosol] | several | - | k141_32_11 | -
PA141abcpp: Phosphatidate transport via ABC system (n-C14:1, periplasm) | ATP [cytosol] + H2O [cytosol] + 1,2-ditetradec-7-enoyl-sn-glycerol 3-phosphate [cytosol] -> ADP [cytosol] + H+ [cytosol] + 1,2-ditetradec-7-enoyl-sn-glycerol 3-phosphate [periplasm] + Phosphate [cytosol] | several | - | k141_32_11 | -
PA160abcpp: Phosphatidate transport via ABC system (n-C16:0, periplasm) | ATP [cytosol] + H2O [cytosol] + 1,2-dihexadecanoyl-sn-glycerol 3-phosphate [cytosol] -> ADP [cytosol] + H+ [cytosol] + 1,2-dihexadecanoyl-sn-glycerol 3-phosphate [periplasm] + Phosphate [cytosol] | several | - | k141_32_11 | -
PA161abcpp: Phosphatidate transport via ABC system (n-C16:1, periplasm) | ATP [cytosol] + H2O [cytosol] + 1,2-dihexadec-9-enoyl-sn-glycerol 3-phosphate [cytosol] -> ADP [cytosol] + H+ [cytosol] + 1,2-dihexadec-9-enoyl-sn-glycerol 3-phosphate [periplasm] + Phosphate [cytosol] | several | - | k141_32_11 | -
PA180abcpp: Phosphatidate transport via ABC system (n-C18:0, periplasm) | ATP [cytosol] + H2O [cytosol] + 1,2-dioctadecanoyl-sn-glycerol 3-phosphate [cytosol] -> ADP [cytosol] + H+ [cytosol] + 1,2-dioctadecanoyl-sn-glycerol 3-phosphate [periplasm] + Phosphate [cytosol] | several | - | k141_32_11 | -
PA181abcpp: Phosphatidate transport via ABC system (n-C18:1, periplasm) | ATP [cytosol] + H2O [cytosol] + 1,2-dioctadec-11-enoyl-sn-glycerol 3-phosphate [cytosol] -> ADP [cytosol] + H+ [cytosol] + 1,2-dioctadec-11-enoyl-sn-glycerol 3-phosphate [periplasm] + Phosphate [cytosol] | several | - | k141_32_11 | -
PE120abcpp: Phosphatidylethanolamine transport via ABC system (n-C12:0, periplasm) | ATP [cytosol] + H2O [cytosol] + Phosphatidylethanolamine (didodecanoyl, n-C12:0) [cytosol] -> ADP [cytosol] + H+ [cytosol] + Phosphatidylethanolamine (didodecanoyl, n-C12:0) [periplasm] + Phosphate [cytosol] | several | - | k141_32_11 | -
PE140abcpp: Phosphatidylethanolamine transport via ABC system (n-C14:0, periplasm) | ATP [cytosol] + H2O [cytosol] + Phosphatidylethanolamine (ditetradecanoyl, n-C14:0) [cytosol] -> ADP [cytosol] + H+ [cytosol] + Phosphatidylethanolamine (ditetradecanoyl, n-C14:0) [periplasm] + Phosphate [cytosol] | several | - | k141_32_11 | -
PE141abcpp: Phosphatidylethanolamine transport via ABC system (n-C14:1, periplasm) | ATP [cytosol] + H2O [cytosol] + Phosphatidylethanolamine (ditetradec-7-enoyl, n-C14:1) [cytosol] -> ADP [cytosol] + H+ [cytosol] + Phosphatidylethanolamine (ditetradec-7-enoyl, n-C14:1) [periplasm] + Phosphate [cytosol] | several | - | k141_32_11 | -
PE160abcpp: Phosphatidylethanolamine transport via ABC system (n-C16:0, periplasm) | ATP [cytosol] + H2O [cytosol] + Phosphatidylethanolamine (dihexadecanoyl, n-C16:0) [cytosol] -> ADP [cytosol] + H+ [cytosol] + Phosphatidylethanolamine (dihexadecanoyl, n-C16:0) [periplasm] + Phosphate [cytosol] | several | - | k141_32_11 | -
PE161abcpp: Phosphatidylethanolamine transport via ABC system (n-C16:1, periplasm) | ATP [cytosol] + H2O [cytosol] + Phosphatidylethanolamine (dihexadec-9enoyl, n-C16:1) [cytosol] -> ADP [cytosol] + H+ [cytosol] + Phosphatidylethanolamine (dihexadec-9enoyl, n-C16:1) [periplasm] + Phosphate [cytosol] | several | - | k141_32_11 | -
PE180abcpp: Phosphatidylethanolamine transport via ABC system (n-C18:0, periplasm) | ATP [cytosol] + H2O [cytosol] + Phosphatidylethanolamine (dioctadecanoyl, n-C18:0) [cytosol] -> ADP [cytosol] + H+ [cytosol] + Phosphatidylethanolamine (dioctadecanoyl, n-C18:0) [periplasm] + Phosphate [cytosol] | several | - | k141_32_11 | -
PE181abcpp: Phosphatidylethanolamine transport via ABC system (n-C18:1, periplasm) | ATP [cytosol] + H2O [cytosol] + Phosphatidylethanolamine (dioctadec-11-enoyl, n-C18:1) [cytosol] -> ADP [cytosol] + H+ [cytosol] + Phosphatidylethanolamine (dioctadec-11-enoyl, n-C18:1) [periplasm] + Phosphate [cytosol] | several | - | k141_32_11 | -
PEPt6pp: Phosphoenolpyruvate phosphate antiporter periplasm | Phosphoenolpyruvate [periplasm] + Phosphate [cytosol] -> Phosphoenolpyruvate [cytosol] + Phosphate [periplasm] | several | - | k141_18_74 | -
ACGAptspp: N-Acetyl-D-glucosamine transport via PEP:Pyr PTS  (periplasm) | N-Acetyl-D-glucosamine [periplasm] + Phosphoenolpyruvate [cytosol] -> N-Acetyl-D-glucosamine 6-phosphate [cytosol] + Pyruvate [cytosol] | several | - | k141_35_61 or (k141_35_61 and k141_35_62) | -
CELBpts: Cellobiose transport via PEPPyr PTS | Cellobiose [extracellular space] + Phosphoenolpyruvate [cytosol] -> 6-Phospho-beta-D-glucosyl-(1,4)-D-glucose [cytosol] + Pyruvate [cytosol] | several | - | k141_35_62 or (k141_35_61 and k141_35_62) | -
FRUpts2pp: Fructose transport via PEP:Pyr PTS (f6p generating) (periplasm) | D-Fructose [periplasm] + Phosphoenolpyruvate [cytosol] -> D-Fructose 6-phosphate [cytosol] + Pyruvate [cytosol] | several | - | k141_35_61 or (k141_35_61 and k141_35_62) | -
FRUptspp: D-fructose transport via PEP:Pyr PTS (periplasm) | D-Fructose [periplasm] + Phosphoenolpyruvate [cytosol] -> D-Fructose 1-phosphate [cytosol] + Pyruvate [cytosol] | several | - | k141_35_62 or (k141_35_60 and k141_35_61) or (k141_35_60 and k141_35_61 and k141_35_62) | -
GLCptspp: D-glucose transport via PEP:Pyr PTS (periplasm) | D-Glucose [periplasm] + Phosphoenolpyruvate [cytosol] -> D-Glucose 6-phosphate [cytosol] + Pyruvate [cytosol] | several | - | k141_35_61 or (k141_35_61 and k141_35_62) | -
MNLptspp: Mannitol transport via PEP:Pyr PTS (periplasm) | D-Mannitol [periplasm] + Phosphoenolpyruvate [cytosol] -> D-Mannitol 1-phosphate [cytosol] + Pyruvate [cytosol] | several | - | (k141_35_60 and k141_35_61) or (k141_35_61 and k141_35_62) or (k141_35_60 and k141_35_61 and k141_35_62) | -
PG120abcpp: Phosphatidylglycerol transport via ABC system (n-C12:0, periplasm) | ATP [cytosol] + H2O [cytosol] + Phosphatidylglycerol (didodecanoyl, n-C12:0) [cytosol] -> ADP [cytosol] + H+ [cytosol] + Phosphatidylglycerol (didodecanoyl, n-C12:0) [periplasm] + Phosphate [cytosol] | several | - | k141_32_11 | -
PG140abcpp: Phosphatidylglycerol transport via ABC system (n-C14:0, periplasm) | ATP [cytosol] + H2O [cytosol] + Phosphatidylglycerol (ditetradecanoyl, n-C14:0) [cytosol] -> ADP [cytosol] + H+ [cytosol] + Phosphatidylglycerol (ditetradecanoyl, n-C14:0) [periplasm] + Phosphate [cytosol] | several | - | k141_32_11 | -
PG141abcpp: Phosphatidylglycerol transport via ABC system (n-C14:1, periplasm) | ATP [cytosol] + H2O [cytosol] + Phosphatidylglycerol (ditetradec-7-enoyl, n-C14:1) [cytosol] -> ADP [cytosol] + H+ [cytosol] + Phosphatidylglycerol (ditetradec-7-enoyl, n-C14:1) [periplasm] + Phosphate [cytosol] | several | - | k141_32_11 | -
PG160abcpp: Phosphatidylglycerol transport via ABC system (n-C16:0, periplasm) | ATP [cytosol] + H2O [cytosol] + Phosphatidylglycerol (dihexadecanoyl, n-C16:0) [cytosol] -> ADP [cytosol] + H+ [cytosol] + Phosphatidylglycerol (dihexadecanoyl, n-C16:0) [periplasm] + Phosphate [cytosol] | several | - | k141_32_11 | -
PG161abcpp: Phosphatidylglycerol transport via ABC system (n-C16:1, periplasm) | ATP [cytosol] + H2O [cytosol] + Phosphatidylglycerol (dihexadec-9-enoyl, n-C16:1) [cytosol] -> ADP [cytosol] + H+ [cytosol] + Phosphatidylglycerol (dihexadec-9-enoyl, n-C16:1) [periplasm] + Phosphate [cytosol] | several | - | k141_32_11 | -
PG180abcpp: Phosphatidylglycerol transport via ABC system (n-C18:0, periplasm) | ATP [cytosol] + H2O [cytosol] + Phosphatidylglycerol (dioctadecanoyl, n-C18:0) [cytosol] -> ADP [cytosol] + H+ [cytosol] + Phosphatidylglycerol (dioctadecanoyl, n-C18:0) [periplasm] + Phosphate [cytosol] | several | - | k141_32_11 | -
PG181abcpp: Phosphatidylglycerol transport via ABC system (n-C18:1, periplasm) | ATP [cytosol] + H2O [cytosol] + Phosphatidylglycerol (dioctadec-11-enoyl, n-C18:1) [cytosol] -> ADP [cytosol] + H+ [cytosol] + Phosphatidylglycerol (dioctadec-11-enoyl, n-C18:1) [periplasm] + Phosphate [cytosol] | several | - | k141_32_11 | -
PGP120abcpp: Phosphatidylglycerophosphate transport via ABC system (n-C12:0, periplasm) | ATP [cytosol] + H2O [cytosol] + Phosphatidylglycerophosphate (didodecanoyl, n-C12:0) [cytosol] -> ADP [cytosol] + H+ [cytosol] + Phosphatidylglycerophosphate (didodecanoyl, n-C12:0) [periplasm] + Phosphate [cytosol] | several | - | k141_32_11 | -
PGP140abcpp: Phosphatidylglycerophosphate transport via ABC system (n-C14:0, periplasm) | ATP [cytosol] + H2O [cytosol] + Phosphatidylglycerophosphate (ditetradecanoyl, n-C14:0) [cytosol] -> ADP [cytosol] + H+ [cytosol] + Phosphatidylglycerophosphate (ditetradecanoyl, n-C14:0) [periplasm] + Phosphate [cytosol] | several | - | k141_32_11 | -
PGP141abcpp: Phosphatidylglycerophosphate transport via ABC system (n-C14:1, periplasm) | ATP [cytosol] + H2O [cytosol] + Phosphatidylglycerophosphate (ditetradec-7-enoyl, n-C14:1) [cytosol] -> ADP [cytosol] + H+ [cytosol] + Phosphatidylglycerophosphate (ditetradec-7-enoyl, n-C14:1) [periplasm] + Phosphate [cytosol] | several | - | k141_32_11 | -
PGP160abcpp: Phosphatidylglycerophosphate transport via ABC system (n-C16:0, periplasm) | ATP [cytosol] + H2O [cytosol] + Phosphatidylglycerophosphate (dihexadecanoyl, n-C16:0) [cytosol] -> ADP [cytosol] + H+ [cytosol] + Phosphatidylglycerophosphate (dihexadecanoyl, n-C16:0) [periplasm] + Phosphate [cytosol] | several | - | k141_32_11 | -
PGP161abcpp: Phosphatidylglycerophosphate transport via ABC system (n-C16:1, periplasm) | ATP [cytosol] + H2O [cytosol] + Phosphatidylglycerophosphate (dihexadec-9-enoyl, n-C16:1) [cytosol] -> ADP [cytosol] + H+ [cytosol] + Phosphatidylglycerophosphate (dihexadec-9-enoyl, n-C16:1) [periplasm] + Phosphate [cytosol] | several | - | k141_32_11 | -
PGP180abcpp: Phosphatidylglycerophosphate transport via ABC system (n-C18:0, periplasm) | ATP [cytosol] + H2O [cytosol] + Phosphatidylglycerophosphate (dioctadecanoyl, n-C18:0) [cytosol] -> ADP [cytosol] + H+ [cytosol] + Phosphatidylglycerophosphate (dioctadecanoyl, n-C18:0) [periplasm] + Phosphate [cytosol] | several | - | k141_32_11 | -
PGP181abcpp: Phosphatidylglycerophosphate transport via ABC system (n-C18:1, periplasm) | ATP [cytosol] + H2O [cytosol] + Phosphatidylglycerophosphate (dioctadec-11-enoyl, n-C18:1) [cytosol] -> ADP [cytosol] + H+ [cytosol] + Phosphatidylglycerophosphate (dioctadec-11-enoyl, n-C18:1) [periplasm] + Phosphate [cytosol] | several | - | k141_32_11 | -
PHEME2abcpp: Protoheme transport via ABC system  periplasm to cytosol | ATP [cytosol] + H2O [cytosol] + Protoheme [periplasm] -> ADP [cytosol] + H+ [cytosol] + Protoheme [cytosol] + Phosphate [cytosol] | several | - | k141_24_112 | -
PPA_1pp: Inorganic diphosphatase (one proton translocation) (periplasm) | H2O [cytosol] + Diphosphate [cytosol] -> H+ [periplasm] + 2 Phosphate [cytosol] | several | 3.6.1.1 | k141_42_46 | -
PROGLYabcpp: L-Prolinylglycine (Pro-Gly) transport via ABC system (periplasm) | ATP [cytosol] + H2O [cytosol] + L-Prolinylglycine [periplasm] -> ADP [cytosol] + H+ [cytosol] + Phosphate [cytosol] + L-Prolinylglycine [cytosol] | several | - | k141_46_28 | -
PTRCabcpp: Putrescine transport via ABC system (periplasm) | ATP [cytosol] + H2O [cytosol] + Putrescine [periplasm] -> ADP [cytosol] + H+ [cytosol] + Phosphate [cytosol] + Putrescine [cytosol] | several | 3.6.3.31 | k141_18_70 or k141_35_34 | -
P_XYLtpp: P methyltoluene passive diffusion | P-methyltoluene [periplasm] -> P-methyltoluene [cytosol] | several | - | - | -
RMNtpp: L-rhamnose transport via proton symport (periplasm) | H+ [periplasm] + L-Rhamnose [periplasm] -> H+ [cytosol] + L-Rhamnose [cytosol] | several | - | k141_14_26 | -
SALCHS4abcpp: Salmochelin S4 transport via ABC system periplasm | ATP [cytosol] + H2O [cytosol] + Salmochelin-S4 [cytosol] -> ADP [cytosol] + H+ [cytosol] + Phosphate [cytosol] + Salmochelin-S4 [periplasm] | several | - | k141_32_11 | -
SO3abcpp: Sulfite transport via ABC system (periplasm) | ATP [cytosol] + H2O [cytosol] + Sulfite [periplasm] -> ADP [cytosol] + H+ [cytosol] + Phosphate [cytosol] + Sulfite [cytosol] | several | - | k141_42_202 or k141_46_28 | -
SPMDabcpp: Spermidine transport via ABC system (periplasm) | ATP [cytosol] + H2O [cytosol] + Spermidine [periplasm] -> ADP [cytosol] + H+ [cytosol] + Phosphate [cytosol] + Spermidine [cytosol] | several | 3.6.3.31 | k141_35_34 | -
SUCCt1pp: Succinate transport via diffusion in (periplasm) | Succinate [periplasm] <-> Succinate [cytosol] | several | - | k141_17_52 | -
THMDt2pp: Thymidine transport in via proton symport (periplasm) | H+ [periplasm] + Thymidine [periplasm] -> H+ [cytosol] + Thymidine [cytosol] | several | - | k141_71_31 | -
THRabcpp: L-threonine transport via ABC system (periplasm) | ATP [cytosol] + H2O [cytosol] + L-Threonine [periplasm] -> ADP [cytosol] + H+ [cytosol] + Phosphate [cytosol] + L-Threonine [cytosol] | several | - | k141_5_19 or k141_66_180 or (k141_5_19 and k141_66_180) | -
TNTtpp: Trinitrotoluene transport via diffusion  periplasm to cytosol  irreversible | 2 4 6 Trinitrotoluene [periplasm] -> 2 4 6 Trinitrotoluene [cytosol] | several | - | - | -
TOLtpp: Toluene transport via diffusion | Toluene [periplasm] -> Toluene [cytosol] | several | - | - | -
TTRCYCt2pp: Tetracycline transport | H+ [periplasm] + Tetracycline [periplasm] -> H+ [cytosol] + Tetracycline [cytosol] | several | - | - | -
UREAtpp: Urea transport via facilitate diffusion (periplasm) | Urea [periplasm] <-> Urea [cytosol] | several | - | - | -
URIt2pp: Uridine transport in via proton symport (periplasm) | H+ [periplasm] + Uridine [periplasm] -> H+ [cytosol] + Uridine [cytosol] | several | - | k141_71_31 | -
VALabcpp: L-valine transport via ABC system (periplasm) | ATP [cytosol] + H2O [cytosol] + L-Valine [periplasm] -> ADP [cytosol] + H+ [cytosol] + Phosphate [cytosol] + L-Valine [cytosol] | several | - | k141_46_81 or k141_5_19 or k141_66_180 or (k141_18_66 and k141_5_19) or (k141_5_19 and k141_66_180) | -
XTSNt2rpp: Xanthosine transport via proton symport (periplasm) | H+ [periplasm] + Xanthosine [periplasm] -> H+ [cytosol] + Xanthosine [cytosol] | several | - | k141_71_31 | -
XYLt2pp: D-xylose transport in via proton symport (periplasm) | H+ [periplasm] + D-Xylose [periplasm] -> H+ [cytosol] + D-Xylose [cytosol] | several | - | k141_24_262 | -
ZN2t4pp: Zinc transport out via antiport (periplasm) | H+ [periplasm] + Potassium [periplasm] + Zinc [cytosol] -> H+ [cytosol] + Potassium [cytosol] + Zinc [periplasm] | several | - | k141_2_28 or k141_44_71 or (k141_2_28 and k141_43_142) or (k141_43_142 and k141_44_71) | -
ARBabcpp: L-arabinose transport via ABC system (periplasm) | L-Arabinose [periplasm] + ATP [cytosol] + H2O [cytosol] -> ADP [cytosol] + L-Arabinose [cytosol] + H+ [cytosol] + Phosphate [cytosol] | several | 3.6.3.17 | k141_18_66 | -
ARBt3ipp: L-arabinose transport via proton antiport (periplasm) | L-Arabinose [cytosol] + H+ [periplasm] -> L-Arabinose [periplasm] + H+ [cytosol] | several | - | k141_46_73 | -
ARBt2rpp: L-arabinose transport via proton symport (periplasm) | L-Arabinose [periplasm] + H+ [periplasm] -> L-Arabinose [cytosol] + H+ [cytosol] | several | - | k141_24_262 or k141_47_19 | -
CRO4abcpp: Chromate transport via ABC system (periplasm) | ATP [cytosol] + Chromate [periplasm] + H2O [cytosol] -> ADP [cytosol] + Chromate [cytosol] + H+ [cytosol] + Phosphate [cytosol] | several | - | k141_42_202 or k141_46_28 | -
CRO4t3pp: Chromate transport out via proton antiport (cytoplasm to periplasm) | Chromate [cytosol] + H+ [periplasm] -> Chromate [periplasm] + H+ [cytosol] | several | - | k141_51_12 and k141_51_13 | -
CYSabc2pp: L-cysteine export via ABC system (cytoplasm to periplasm) | ATP [cytosol] + L-Cysteine [cytosol] + H2O [cytosol] -> ADP [cytosol] + L-Cysteine [periplasm] + H+ [cytosol] + Phosphate [cytosol] | several | 3.6.3.21 | k141_32_11 | -
CYSabcpp: L-cysteine uptake via ABC system (periplasm) | ATP [cytosol] + L-Cysteine [periplasm] + H2O [cytosol] -> ADP [cytosol] + L-Cysteine [cytosol] + H+ [cytosol] + Phosphate [cytosol] | several | 3.6.3.21 | k141_29_131 | -
CYStpp: L-cysteine export via facilitated transport | L-Cysteine [cytosol] -> L-Cysteine [periplasm] | several | - | k141_42_208 | -
DARBabcpp: D-arabinose transport via ABC system (periplasm) | D Arabinose [periplasm] + ATP [cytosol] + H2O [cytosol] -> ADP [cytosol] + D Arabinose [cytosol] + H+ [cytosol] + Phosphate [cytosol] | several | - | k141_18_66 | -
DARBt3ipp: D-arabinose transport via proton antiport (periplasm) | D Arabinose [cytosol] + H+ [periplasm] -> D Arabinose [periplasm] + H+ [cytosol] | several | - | k141_46_73 | -
DARBt2rpp: D-arabinose transport via proton symport (periplasm) | D Arabinose [periplasm] + H+ [periplasm] -> D Arabinose [cytosol] + H+ [cytosol] | several | - | k141_24_262 or k141_47_19 | -
FE2Gabcpp: Iron (II) transport via ABC system (GTP) (periplasm) | Fe2+ [periplasm] + GTP [cytosol] + H2O [cytosol] -> Fe2+ [cytosol] + GDP [cytosol] + H+ [cytosol] + Phosphate [cytosol] | several | - | k141_35_44 | -
FE2t4pp: Iron(II) transport out via antiport (periplasm) | Fe2+ [cytosol] + H+ [periplasm] + Potassium [periplasm] -> Fe2+ [periplasm] + H+ [cytosol] + Potassium [cytosol] | several | - | k141_2_28 or k141_44_71 or (k141_2_28 and k141_43_142) or (k141_43_142 and k141_44_71) | -
FORt2pp: Formate transport via proton symport (uptake only, periplasm) | Formate [periplasm] + H+ [periplasm] -> Formate [cytosol] + H+ [cytosol] | several | - | k141_42_169 | -
FORtppi: Formate transport via diffusion (cytoplasm to periplasm) | Formate [cytosol] -> Formate [periplasm] | several | - | k141_42_169 | -
GLYBabcpp: Glycine betaine transport via ABC system (periplasm) | ATP [cytosol] + Glycine betaine [periplasm] + H2O [cytosol] -> ADP [cytosol] + Glycine betaine [cytosol] + H+ [cytosol] + Phosphate [cytosol] | several | - | k141_29_62 or k141_35_34 or k141_5_19 | -
GLYBt3pp: Glycine betaine transport via proton antiport (periplasm) | Glycine betaine [cytosol] + H+ [periplasm] -> Glycine betaine [periplasm] + H+ [cytosol] | several | - | - | -
MELIBt2pp: Melibiose transport in via symport (periplasm) | H+ [periplasm] + Melibiose [periplasm] -> H+ [cytosol] + Melibiose [cytosol] | several | - | - | -
MELIBt3ipp: Melibiose transport in via antiport (periplasm) | H+ [periplasm] + Melibiose [cytosol] -> H+ [cytosol] + Melibiose [periplasm] | several | - | k141_46_73 | -